Path2Models BMID000000141292: Tropane, piperidine and pyridine alkaloid biosynthesis
Organism: Corynebacterium diphtheriae (strain PW8)
2 reactions and 4 genes.
The model assigns no subsystems; reactions are grouped by the KEGG pathway of their KEGG reaction, so a group may be only a fragment of its pathway. Arrows are two-way because the pipeline did not curate directions.

1. L-Phenylalanine:2-oxoglutarate aminotransferase (MNXR32168_i), EC 2.6.1.1, 2.6.1.24, 2.6.1.42, 2.6.1.5, 2.6.1.57, 2.6.1.58, 2.6.1.60, 2.6.1.7, 2.6.1.9
   2-oxoglutarate + L-phenylalanine ⇌ keto-phenylpyruvate + L-glutamate  (intracellular)
   Genes: CDPW8_0139 or CDPW8_1554 or CDPW8_1673 or MetaCyc_GHZP_277_MONOMER

2. L-phenylalanine:pyruvate aminotransferase (MNXR8072_i), EC 2.6.1.58
   pyruvate + L-phenylalanine ⇌ keto-phenylpyruvate + L-alanine zwitterion  (intracellular)
   Genes: CDPW8_0139 or CDPW8_1554 or CDPW8_1673

Genes: CDPW8_0139, CDPW8_1554, CDPW8_1673, MetaCyc_GHZP_277_MONOMER